Pentose and glucuronate interconversions in Salmonella enterica subsp enterica serovar Newport str JS09102
Subsystem of AGORA2 Salmonella enterica subsp enterica serovar Newport str JS09102, a genome-scale metabolic model of Salmonella enterica subsp enterica serovar Newport str JS09102, version 2.01. It holds 31 reactions and 52 genes.

1. 2-dehydro-3-deoxy-D-pentonate aldolase (2DDPENGAL)
   2-Dehydro-3-deoxy-L-pentonate <-> glycolaldehyde + Pyruvate  (cytosol)
   Genes: WP_001198742.1

2. 2-Dehydro-3-deoxy-D-fuconate glycolaldehyde (DHDOFGA)
   2-Dehydro-3-deoxy-D-fuconate <-> (R)-lactaldehyde + Pyruvate  (cytosol)
   Genes: WP_001198742.1

3. lacaldehyde reductase (R-propane-1,2-diol forming) (LCARR), EC 1.1.1.77
   H+ + (R)-lactaldehyde + NADH <-> (R)-propane-1,2-diol + NAD+  (cytosol)
   Genes: WP_000009254.1 or WP_000013565.1 or G209_RS35300
   MetaNetX MNXR30684

4. Lacaldehyde reductase (R-propane-1,2-diol forming), NADPH (LCARRy), EC 1.1.1.21
   H+ + (R)-lactaldehyde + NADPH <-> (R)-propane-1,2-diol + NADP+  (cytosol)
   Genes: G209_RS32620
   MetaNetX MNXR15079

5. arabinose-5-phosphate isomerase (A5PISO), EC 5.3.1.13
   D-ribulose 5-phosphate(2-) <-> D-Arabinose 5-phosphate  (cytosol)
   Genes: G209_RS33395 or G209_RS35075
   MetaNetX MNXR300

6. ATP:D-arabinose 5-phosphotransferase (ARABDPT)
   D-Arabinose + ATP <-> ADP + D-Arabinose 5-phosphate + H+  (cytosol)
   Genes: G209_RS47900 or WP_001621080.1
   MetaNetX MNXR8073

7. altronate hydrolase (ALTRH), EC 4.2.1.7
   D-Altronate -> 2-Dehydro-3-deoxy-D-gluconate + H2O  (cytosol)
   Genes: G209_RS44435
   MetaNetX MNXR686

8. 2-dehydro-3-deoxygluconokinase (DDGLK), EC 2.7.1.178, 2.7.1.45
   2-Dehydro-3-deoxy-D-gluconate + ATP -> 2-Dehydro-3-deoxy-D-gluconate 6-phosphate + ADP + H+  (cytosol)
   Genes: G209_RS39050

9. 2-deoxy-D-gluconate 3-dehydrogenase (DGC3D2)
   2-Dehydro-3-deoxy-D-gluconate + NAD+ <-> 2,5-Diketo-3-deoxy-D-gluconate + H+ + NADH  (cytosol)
   Genes: G209_RS35080 or WP_000602491.1

10. L-arabinose isomerase (ARAI), EC 5.3.1.4
   L-arabinose <-> L-Ribulose  (cytosol)
   Genes: (WP_001748921.1 or G209_RS40000) or (G209_RS32890 or G209_RS29465 or WP_001170623.1 or G209_RS47545 or G209_RS32780)
   MetaNetX MNXR5440

11. 2-deoxy-D-gluconate 3-dehydrogenase (DOGDH)
   2-Deoxy-D-gluconate + NAD+ <-> 3-Dehydro-2-deoxy-D-gluconate + H+ + NADH  (cytosol)
   Genes: G209_RS35080 or WP_000602491.1

12. D ribose aldose ketose isomerase (DRIBI)
   D-ribose <-> D-ribulose  (cytosol)
   Genes: G209_RS30720
   MetaNetX MNXR71594

13. L-Galactono-1,4-lactone:oxygen 3-oxidoreductase (GLACOR)
   L-Galactono-1,4-lactone + O2 <-> L-ascorbate + Hydrogen peroxide + H+  (cytosol)
   Genes: WP_000853982.1

14. D-Gluconate:NAD+ 5-oxidoreductase (GLCNOR)
   D-gluconate + NAD+ <-> 5-Dehydro-D-gluconate + H+ + NADH  (cytosol)
   Genes: WP_000998688.1

15. D-Galactono-1,4-lactone hydroxyacylhydrolase (GLHAH)
   gamma-D-Galactonolactone + H2O <-> D-Galactonate + H+  (cytosol)
   Genes: WP_000560527.1

16. ATP:D-galacturonate 1-phosphotransferase (GLRNTPT)
   ATP + D-Galacturonate <-> ADP + D-Galacturonate 1-phosphate  (cytosol)
   Genes: WP_000132082.1

17. glucuronate isomerase (D-glucuronate) (GUI1), EC 5.3.1.12
   D-glucuronate <-> D-Fructuronate  (cytosol)
   Genes: G209_RS34485 or WP_001748658.1
   MetaNetX MNXR2849

18. Mannonate oxidoreductase (MANAO), EC 1.1.1.57
   D-Mannonate + NAD+ <-> D-Fructuronate + H+ + NADH  (cytosol)
   Genes: (G209_RS34755 or G209_RS29670 or WP_001748670.1 or G209_RS34490 or WP_001181254.1) or WP_001620029.1
   MetaNetX MNXR3421

19. glucuronate isomerase (D-galacturonate) (GUI2), EC 5.3.1.12
   D-Galacturonate <-> D-Tagaturonate  (cytosol)
   Genes: WP_001748658.1 or G209_RS34485
   MetaNetX MNXR84894

20. 3-keto-L-gulonate 6-phosphate decarboxylase (KG6PDC), EC 4.1.1.85
   3-keto-L-gulonate-6-phosphate + H+ -> CO2 + L-Xylulose 5-phosphate  (cytosol)
   Genes: G209_RS36795
   MetaNetX MNXR3177

21. L-ribulose-5-phosphate 3-epimerase (RB5PE), EC 5.1.3.22, 5.-.-.-
   L-Ribulose 5-phosphate <-> L-Xylulose 5-phosphate  (cytosol)
   Genes: 1275976.3.2567_38.peg
   MetaNetX MNXR5347

22. D-mannonate hydrolyase (MNNH), EC 4.2.1.8
   D-Mannonate -> 2-Dehydro-3-deoxy-D-gluconate + H2O  (cytosol)
   Genes: G209_RS34495 or WP_000815479.1
   MetaNetX MNXR3617

23. ATP:D-ribulose-5-phosphate 1-phosphotransferase (PRKIN), EC 2.7.1.19
   ATP + D-ribulose 5-phosphate(2-) <-> ADP + H+ + D-Ribulose 1,5-bisphosphate  (cytosol)
   Genes: WP_001274690.1 or G209_RS37890
   MetaNetX MNXR8268

24. L-ribulose-phosphate 4-epimerase (RBP4E), EC 5.1.3.4
   L-Ribulose 5-phosphate <-> D-xylulose 5-phosphate(2-)  (cytosol)
   Genes: WP_000893332.1 or G209_RS39995 or WP_000888689.1
   MetaNetX MNXR4588

25. Rhamnulokinase (RMK2), EC 2.7.1.5
   ATP + L-xylulose <-> ADP + H+ + L-Xylulose 1-phosphate  (cytosol)
   Genes: WP_000143970.1 or G209_RS46380
   MetaNetX MNXR73818

26. UDP galactose:undecaprenyl-phosphate galactose phosphotransferase (UCPGPT)
   Undecaprenyl phosphate + UDP-D-galactose(2-) <-> alpha-D-Galactosyl-diphosphoundecaprenol + UMP  (cytosol)
   Genes: G209_RS32770

27. UDP-glucose 4,6-hydro-lyase (UDP-4-dehydro-6-deoxy-D-glucose-forming) (UDPG46HL)
   UDPglucose <-> H2O + UDP-4-dehydro-6-deoxy-D-glucose  (cytosol)
   Genes: WP_000815479.1 or G209_RS34495

28. UDPglucoseNAD+ oxidoreductase (UDPGDr), EC 1.1.1.22
   H2O + 2 NAD+ + UDPglucose <-> 3 H+ + 2 NADH + UDP-D-glucuronate  (cytosol)
   Genes: G209_RS32760 or WP_000704825.1
   MetaNetX MNXR70030

29. xylose isomerase (XYLI1), EC 5.3.1.5
   aldehydo-D-xylose <-> D-xylulose  (cytosol)
   Genes: (WP_001149561.1 or G209_RS39285) or (WP_000790028.1 or G209_RS45235)
   MetaNetX MNXR93714

30. 3-Dehydro-L-gulonate:NAD+ 2-oxidoreductase (3DGUR), EC 1.1.1.130
   3-dehydro-L-gulonate + NADP+ <-> (4R,5S)-4,5,6-trihydroxy-2,3-dioxohexanoate + H+ + NADPH  (cytosol)
   Genes: G209_RS39320 or G209_RS39320
   MetaNetX MNXR5409

31. 2,3 dioxo-L-gulonate reductase (DOGULNR), EC 1.1.1.-
   (4R,5S)-4,5,6-trihydroxy-2,3-dioxohexanoate + H+ + NADH -> 3-dehydro-L-gulonate + NAD+  (cytosol)
   Genes: G209_RS39320 or G209_RS39320
   MetaNetX MNXR1722